# Microbial metabolism in diverse environments - Jonesia denitrificans
KEGG pathway jde01120
Organism: Jonesia denitrificans (Prokaryotes > Bacteria > Actinomycetota > Jonesia)
Derived from the reference map by orthology, which does not show that the pathway is active here.
Class: Pathway map

## Pentose phosphate pathway (Pentose phosphate cycle) (module M00004, complete in this genome)
Step 1: beta-D-Glucose 6-phosphate <=> D-Glucono-1,5-lactone 6-phosphate. beta-D-Glucose 6-phosphate + NADP+ <=> D-Glucono-1,5-lactone 6-phosphate + NADPH + H+ (R02736, EC 1.1.1.363, 1.1.1.49). Catalysed by glucose-6-phosphate 1-dehydrogenase: Jden_1262, Jden_1585. Alternatively: beta-D-Glucose 6-phosphate + NAD+ <=> D-Glucono-1,5-lactone 6-phosphate + NADH + H+ (R10907, EC 1.1.1.363). Catalysed by glucose-6-phosphate 1-dehydrogenase: Jden_1262, Jden_1585.
Step 2: D-Glucono-1,5-lactone 6-phosphate <=> 6-Phospho-D-gluconate. D-Glucono-1,5-lactone 6-phosphate + H2O <=> 6-Phospho-D-gluconate (R02035, EC 3.1.1.31). Catalysed by 6-phosphogluconolactonase: Jden_1260.
Step 3: 6-Phospho-D-gluconate <=> D-Ribulose 5-phosphate. 6-Phospho-D-gluconate + NADP+ <=> D-Ribulose 5-phosphate + CO2 + NADPH + H+ (R01528, EC 1.1.1.44). Catalysed by 6-phosphogluconate dehydrogenase: Jden_1948. Alternatively: 6-Phospho-D-gluconate + NAD+ <=> D-Ribulose 5-phosphate + CO2 + NADH + H+ (R10221, EC 1.1.1.343). Catalysed by 6-phosphogluconate dehydrogenase: Jden_1948.
Step 4: D-Ribulose 5-phosphate <=> D-Xylulose 5-phosphate (R01529, EC 5.1.3.1). Catalysed by ribulose-phosphate 3-epimerase: Jden_1311.
Step 5: From the product of step 3: D-Ribulose 5-phosphate <=> D-Ribose 5-phosphate. D-Ribose 5-phosphate <=> D-Ribulose 5-phosphate (R01056, EC 5.3.1.6). Catalysed by ribose 5-phosphate isomerase B: Jden_0947.
Step 6: D-Ribose 5-phosphate + D-Xylulose 5-phosphate <=> Sedoheptulose 7-phosphate + D-Glyceraldehyde 3-phosphate. Sedoheptulose 7-phosphate + D-Glyceraldehyde 3-phosphate <=> D-Ribose 5-phosphate + D-Xylulose 5-phosphate (R01641, EC 2.2.1.1). Catalysed by transketolase: Jden_1264.
Step 7: Sedoheptulose 7-phosphate + D-Glyceraldehyde 3-phosphate <=> D-Erythrose 4-phosphate + D-Fructose 6-phosphate (R08575, EC 2.2.1.2). Catalysed by transaldolase: Jden_1509.
Step 8: D-Erythrose 4-phosphate + D-Xylulose 5-phosphate <=> D-Fructose 6-phosphate + D-Glyceraldehyde 3-phosphate. D-Fructose 6-phosphate + D-Glyceraldehyde 3-phosphate <=> D-Erythrose 4-phosphate + D-Xylulose 5-phosphate (R01067, EC 2.2.1.1). Catalysed by transketolase: Jden_1264.
Step 9: D-Fructose 6-phosphate <=> alpha-D-Glucose 6-phosphate. alpha-D-Glucose 6-phosphate <=> D-Fructose 6-phosphate (R13199, EC 5.3.1.9). Catalysed by glucose-6-phosphate isomerase: Jden_0370.
Step 10: alpha-D-Glucose 6-phosphate <=> beta-D-Glucose 6-phosphate (R02739, EC 5.1.3.15, 5.3.1.9). Catalysed by glucose-6-phosphate 1-epimerase: Jden_0126; glucose-6-phosphate isomerase: Jden_0370.

## Dissimilatory nitrate reduction, nitrate => ammonia (module M00530, complete in this genome)
Step 1: Nitrate <=> Nitrite. Nitrite + Acceptor + H2O <=> Nitrate + Reduced acceptor (R00798, EC 1.7.99.-). Catalysed by assimilatory nitrate reductase electron transfer subunit: Jden_2360; nitrate reductase / nitrite oxidoreductase, alpha subunit: Jden_1235; nitrate reductase / nitrite oxidoreductase, beta subunit: Jden_1236; assimilatory nitrate reductase catalytic subunit: Jden_2361; nitrate reductase gamma subunit: Jden_1238. Alternatively: Nitrate + Hydroquinone <=> Nitrite + Quinone + H2O (R09497, EC 1.7.5.1). Catalysed by nitrate reductase / nitrite oxidoreductase, alpha subunit: Jden_1235; nitrate reductase / nitrite oxidoreductase, beta subunit: Jden_1236; nitrate reductase gamma subunit: Jden_1238.
Step 2: Nitrite <=> Ammonia. Ammonia + 3 NAD+ + 2 H2O <=> Nitrite + 3 NADH + 3 H+ (R00787, EC 1.7.1.15). Catalysed by nitrite reductase (NADH) large subunit: Jden_2201; nitrite reductase (NADH) small subunit: Jden_2202.

## Phosphate acetyltransferase-acetate kinase pathway, acetyl-CoA => acetate (module M00579, complete in this genome)
Step 1: Acetyl-CoA <=> Acetyl phosphate. Acetyl-CoA + Orthophosphate <=> CoA + Acetyl phosphate (R00230, EC 2.3.1.8). Catalysed by phosphate acetyltransferase: Jden_0643.
Step 2: Acetyl phosphate <=> Acetate. ATP + Acetate <=> ADP + Acetyl phosphate (R00315, EC 2.7.2.1). Catalysed by acetate kinase: Jden_0642.

## Reductive pentose phosphate cycle (Calvin cycle) (module M00165, partly present)
Step 1: CO2 + D-Ribulose 1,5-bisphosphate <=> 3-Phospho-D-glycerate. Reaction R00024. No gene is listed for this step.
Step 2: 3-Phospho-D-glycerate <=> 3-Phospho-D-glyceroyl phosphate. ATP + 3-Phospho-D-glycerate <=> ADP + 3-Phospho-D-glyceroyl phosphate (R01512, EC 2.7.2.3). Catalysed by phosphoglycerate kinase: Jden_1257.
Step 3: 3-Phospho-D-glyceroyl phosphate <=> D-Glyceraldehyde 3-phosphate. D-Glyceraldehyde 3-phosphate + Orthophosphate + NAD+ <=> 3-Phospho-D-glyceroyl phosphate + NADH + H+ (R01061, EC 1.2.1.12). Catalysed by glyceraldehyde 3-phosphate dehydrogenase (phosphorylating): Jden_1256.
Step 4: D-Glyceraldehyde 3-phosphate <=> Glycerone phosphate (R01015, EC 5.3.1.1). Catalysed by triosephosphate isomerase (TIM): Jden_1258.
Step 5: D-Glyceraldehyde 3-phosphate + Glycerone phosphate <=> D-Fructose 1,6-bisphosphate. D-Fructose 1,6-bisphosphate <=> Glycerone phosphate + D-Glyceraldehyde 3-phosphate (R01068, EC 4.1.2.13). Catalysed by fructose-bisphosphate aldolase, class II: Jden_2420.
Step 6: D-Fructose 1,6-bisphosphate <=> D-Fructose 6-phosphate. Reaction R00762. No gene is listed for this step.
Step 7: D-Fructose 6-phosphate + D-Glyceraldehyde 3-phosphate <=> D-Erythrose 4-phosphate + D-Xylulose 5-phosphate. Reaction R01067 (Jden_1264), as in step 8 of module M00004.
Step 8: D-Erythrose 4-phosphate + Glycerone phosphate <=> Sedoheptulose 1,7-bisphosphate. Sedoheptulose 1,7-bisphosphate <=> Glycerone phosphate + D-Erythrose 4-phosphate (R01829, EC 4.1.2.13). Catalysed by fructose-bisphosphate aldolase, class II: Jden_2420.
Step 9: From the product of step 7: D-Erythrose 4-phosphate + D-Fructose 6-phosphate <=> Sedoheptulose 7-phosphate + D-Glyceraldehyde 3-phosphate. Reaction R08575 (Jden_1509), as in step 7 of module M00004.
Step 10: From the product of step 8: Sedoheptulose 1,7-bisphosphate <=> Sedoheptulose 7-phosphate. Reaction R01845. No gene is listed for this step.
Step 11: Sedoheptulose 7-phosphate + D-Glyceraldehyde 3-phosphate <=> D-Ribose 5-phosphate + D-Xylulose 5-phosphate. Reaction R01641 (Jden_1264), as in step 6 of module M00004.
Step 12: D-Ribose 5-phosphate <=> D-Ribulose 5-phosphate. Reaction R01056 (Jden_0947), as in step 5 of module M00004.
Step 13: From the product of step 11: D-Xylulose 5-phosphate <=> D-Ribulose 5-phosphate. Reaction R01529 (Jden_1311), as in step 4 of module M00004.
Step 14: D-Ribulose 5-phosphate <=> D-Ribulose 1,5-bisphosphate. Reaction R01523. No gene is listed for this step.

## Reductive citrate cycle (Arnon-Buchanan cycle) (module M00173, partly present)
Step 1: Acetyl-CoA <=> Pyruvate. Reaction R01196 or R10866. No gene is listed for this step.
Step 2: Pyruvate <=> Phosphoenolpyruvate. Reaction R00199 or R00206. No gene is listed for this step.
Step 3: Phosphoenolpyruvate <=> Oxaloacetate. Reaction R00345. No gene is listed for this step.
- Alternative to steps 2-3: Pyruvate <=> Oxaloacetate. ATP + Pyruvate + HCO3- <=> ADP + Orthophosphate + Oxaloacetate (R00344, EC 6.4.1.1). Catalysed by pyruvate carboxylase: Jden_1298.
Step 4: Oxaloacetate <=> (S)-Malate. (S)-Malate + NAD+ <=> Oxaloacetate + NADH + H+ (R00342, EC 1.1.1.37). Catalysed by malate dehydrogenase: Jden_0688.
Step 5: (S)-Malate <=> Fumarate. (S)-Malate <=> Fumarate + H2O (R01082, EC 4.2.1.2). Catalysed by fumarate hydratase, class II: Jden_0742.
Step 6: Fumarate <=> Succinate. Quinone + Succinate <=> Hydroquinone + Fumarate (R02164, EC 1.3.5.1). Catalysed by succinate dehydrogenase flavoprotein subunit: Jden_0819; succinate dehydrogenase iron-sulfur subunit: Jden_0818; succinate dehydrogenase cytochrome b subunit: Jden_0821; succinate dehydrogenase membrane anchor subunit: Jden_0820.
Step 7: Succinate <=> Succinyl-CoA. ATP + Succinate + CoA <=> ADP + Orthophosphate + Succinyl-CoA (R00405, EC 6.2.1.5). Catalysed by succinyl-CoA synthetase alpha subunit: Jden_0672; succinyl-CoA synthetase beta subunit: Jden_0671.
Step 8: Succinyl-CoA <=> 2-Oxoglutarate. Reaction R01197. No gene is listed for this step.
Step 9: 2-Oxoglutarate <=> Isocitrate. Isocitrate + NADP+ <=> 2-Oxoglutarate + CO2 + NADPH + H+ (R00267, EC 1.1.1.42). Catalysed by isocitrate dehydrogenase: Jden_0685.
Step 10: Isocitrate <=> cis-Aconitate. Isocitrate <=> cis-Aconitate + H2O (R01900, EC 4.2.1.3). Catalysed by aconitate hydratase A / 2-methylisocitrate dehydratase: Jden_1402.
Step 11: cis-Aconitate <=> Citrate. Citrate <=> cis-Aconitate + H2O (R01325, EC 4.2.1.3). Catalysed by aconitate hydratase A / 2-methylisocitrate dehydratase: Jden_1402.
Step 12: Citrate <=> (3S)-Citryl-CoA. Reaction R01322. No gene is listed for this step.
Step 13: (3S)-Citryl-CoA <=> Oxaloacetate + Acetyl-CoA. Reaction R00354. No gene is listed for this step.

## Methylcitrate cycle (module M00982, partly present)
Step 1: Oxaloacetate + Propanoyl-CoA <=> 2-Methylcitrate. Reaction R00931. No gene is listed for this step.
Step 2: 2-Methylcitrate <=> 2-Methyl-trans-aconitate. Reaction R11263. No gene is listed for this step.
Step 3: 2-Methyl-trans-aconitate <=> (Z)-But-2-ene-1,2,3-tricarboxylate. Reaction R11264. No gene is listed for this step.
Step 4: (Z)-But-2-ene-1,2,3-tricarboxylate <=> (2S,3R)-3-Hydroxybutane-1,2,3-tricarboxylate. (2S,3R)-3-Hydroxybutane-1,2,3-tricarboxylate <=> (Z)-But-2-ene-1,2,3-tricarboxylate + H2O (R04425, EC 4.2.1.99). Catalysed by aconitate hydratase A / 2-methylisocitrate dehydratase: Jden_1402.
Step 5: (2S,3R)-3-Hydroxybutane-1,2,3-tricarboxylate <=> Succinate. Reaction R00409. No gene is listed for this step.
Step 6: Succinate <=> Fumarate. Reaction R02164 (Jden_0819, Jden_0818, Jden_0821, Jden_0820), as in step 6 of module M00173.
Step 7: Fumarate <=> (S)-Malate. Reaction R01082 (Jden_0742), as in step 5 of module M00173.
Step 8: (S)-Malate <=> Oxaloacetate. Reaction R00342 (Jden_0688), as in step 4 of module M00173. Alternatively: (S)-Malate + Quinone <=> Oxaloacetate + Hydroquinone (R00361, EC 1.1.5.4). Catalysed by malate dehydrogenase (quinone): Jden_1572.

## Semi-phosphorylative Entner-Doudoroff pathway, gluconate => glycerate-3P (module M00308, partly present)
Step 1: D-Gluconic acid <=> 2-Dehydro-3-deoxy-D-gluconate. Reaction R01538. No gene is listed for this step.
Step 2: 2-Dehydro-3-deoxy-D-gluconate <=> 2-Dehydro-3-deoxy-6-phospho-D-gluconate. ATP + 2-Dehydro-3-deoxy-D-gluconate <=> ADP + 2-Dehydro-3-deoxy-6-phospho-D-gluconate (R01541, EC 2.7.1.45). Catalysed by 2-dehydro-3-deoxygluconokinase: Jden_2208.
Step 3: 2-Dehydro-3-deoxy-6-phospho-D-gluconate <=> D-Glyceraldehyde 3-phosphate + Pyruvate (R05605, EC 4.1.2.14). Catalysed by 2-dehydro-3-deoxyphosphogluconate aldolase / (4S)-4-hydroxy-2-oxoglutarate aldolase: Jden_2209.
Step 4: D-Glyceraldehyde 3-phosphate <=> 3-Phospho-D-glyceroyl phosphate. Reaction R01061 (Jden_1256), as in step 3 of module M00165.
Step 5: 3-Phospho-D-glyceroyl phosphate <=> 3-Phospho-D-glycerate. Reaction R01512 (Jden_1257), as in step 2 of module M00165.

## Assimilatory sulfate reduction, sulfate => H2S (module M00176, partly present)
Step 1: Sulfate <=> Adenylyl sulfate. ATP + Sulfate <=> Diphosphate + Adenylyl sulfate (R00529, EC 2.7.7.4). Catalysed by sulfate adenylyltransferase subunit 1: Jden_0659; sulfate adenylyltransferase subunit 2: Jden_0660.
Step 2: Adenylyl sulfate <=> 3'-Phosphoadenylyl sulfate. Reaction R00509. No gene is listed for this step.
Step 3: 3'-Phosphoadenylyl sulfate <=> Sulfite. Thioredoxin + 3'-Phosphoadenylyl sulfate <=> Thioredoxin disulfide + Sulfite + Adenosine 3',5'-bisphosphate (R02021, EC 1.8.4.8). Catalysed by phosphoadenosine phosphosulfate reductase: Jden_0661.
Step 4: Sulfite <=> Hydrogen sulfide. Hydrogen sulfide + 6 Oxidized ferredoxin + 3 H2O <=> Sulfite + 6 Reduced ferredoxin + 6 H+ (R00859, EC 1.8.7.1). Catalysed by sulfite reductase (ferredoxin): Jden_0662.

## Denitrification, nitrate => nitrogen (module M00529, partly present)
Step 1: Nitrate <=> Nitrite. Reaction R00798 (Jden_2360, Jden_1235, Jden_1236, Jden_2361, Jden_1238), as in step 1 of module M00530.
Step 2: Nitrite <=> Nitric oxide. Nitric oxide + H2O + Ferricytochrome c <=> Nitrite + Ferrocytochrome c + H+ (R00783, EC 1.7.2.1). Catalysed by nitrite reductase (NO-forming): Jden_0150. Alternatively: Nitric oxide + H2O + Oxidized azurin <=> Nitrite + Reduced azurin + H+ (R00785, EC 1.7.2.1). Catalysed by nitrite reductase (NO-forming): Jden_0150.
Step 3: Nitric oxide <=> Nitrous oxide. Reaction R00294. No gene is listed for this step.
Step 4: Nitrous oxide <=> Nitrogen. Reaction R02804. No gene is listed for this step.

## Further reactions
- Acetyl-CoA <=> Malonyl-CoA. ATP + Acetyl-CoA + HCO3- <=> ADP + Orthophosphate + Malonyl-CoA (R00742, EC 6.4.1.2). Catalysed by acetyl-CoA/propionyl-CoA/long-chain acyl-CoA carboxylase, biotin carboxylase, biotin carboxyl carrier protein: Jden_0845.
- Propanoyl-CoA <=> (S)-Methylmalonyl-CoA. ATP + Propanoyl-CoA + HCO3- <=> ADP + Orthophosphate + (S)-Methylmalonyl-CoA (R01859, EC 6.4.1.3). Catalysed by acetyl-CoA/propionyl-CoA/long-chain acyl-CoA carboxylase, biotin carboxylase, biotin carboxyl carrier protein: Jden_0845; propionyl-CoA/long-chain acyl-CoA carboxylase carboxyl transferase subunit: Jden_0850.
- Acetoacetyl-CoA <=> Acetyl-CoA. 2 Acetyl-CoA <=> CoA + Acetoacetyl-CoA (R00238, EC 2.3.1.16, 2.3.1.9). Catalysed by acetyl-CoA C-acetyltransferase: Jden_2378; acetyl-CoA acyltransferase: Jden_1394.
- Catechol <=> 2-Hydroxymuconate semialdehyde. Catechol + Oxygen <=> 2-Hydroxymuconate semialdehyde (R00816, EC 1.13.11.2). Catalysed by catechol 2,3-dioxygenase: Jden_0306.
- Acetaldehyde <=> Acetyl-CoA. Acetaldehyde + CoA + NAD+ <=> Acetyl-CoA + NADH + H+ (R00228, EC 1.2.1.10). Catalysed by acetaldehyde dehydrogenase / alcohol dehydrogenase: Jden_1798.
- 4-Methylcatechol <=> 2-Hydroxy-5-methyl-cis,cis-muconic semialdehyde. 4-Methylcatechol + Oxygen <=> 2-Hydroxy-5-methyl-cis,cis-muconic semialdehyde (R05295, EC 1.13.11.2). Catalysed by catechol 2,3-dioxygenase: Jden_0306.
- Oxaloacetate + Acetyl-CoA <=> Citrate. Citrate + CoA <=> Acetyl-CoA + H2O + Oxaloacetate (R00351, EC 2.3.3.1). Catalysed by citrate synthase: Jden_0803.
- Isocitrate <=> Oxalosuccinate. Isocitrate + NADP+ <=> Oxalosuccinate + NADPH + H+ (R01899, EC 1.1.1.42). Catalysed by isocitrate dehydrogenase: Jden_0685.
- Oxalosuccinate <=> 2-Oxoglutarate. Oxalosuccinate <=> 2-Oxoglutarate + CO2 (R00268, EC 1.1.1.42). Catalysed by isocitrate dehydrogenase: Jden_0685.
- 2-Oxoglutarate <=> L-Glutamate. L-Glutamate + NADP+ + H2O <=> 2-Oxoglutarate + Ammonia + NADPH + H+ (R00248, EC 1.4.1.13, 1.4.1.4). Catalysed by glutamate dehydrogenase (NADP+): Jden_2359; glutamate synthase (NADPH) large chain: Jden_1219; glutamate synthase (NADPH) small chain: Jden_1220.
- Glycine <=> L-Serine. 5,10-Methylenetetrahydrofolate + Glycine + H2O <=> Tetrahydrofolate + L-Serine (R00945, EC 2.1.2.1). Catalysed by glycine hydroxymethyltransferase: Jden_0694.
- D-Glycerate <=> 2-Phospho-D-glycerate. D-Glycerate + ATP <=> 2-Phospho-D-glycerate + ADP (R08572, EC 2.7.1.165). Catalysed by glycerate 2-kinase: Jden_1457.
- 2-Phospho-D-glycerate <=> Phosphoenolpyruvate. 2-Phospho-D-glycerate <=> Phosphoenolpyruvate + H2O (R00658, EC 4.2.1.11). Catalysed by enolase 1/2/3: Jden_1924.
- trans-Cinnamate <=> cis-3-(3-Carboxyethenyl)-3,5-cyclohexadiene-1,2-diol. trans-Cinnamate + Oxygen + NADH + H+ <=> cis-3-(3-Carboxyethenyl)-3,5-cyclohexadiene-1,2-diol + NAD+ (R06783, EC 1.14.12.19). Catalysed by 3-phenylpropionate/trans-cinnamate dioxygenase ferredoxin reductase component: Jden_0679; 3-phenylpropionate/trans-cinnamate dioxygenase ferredoxin component: Jden_1142.
- 3-Oxoadipyl-CoA <=> Succinyl-CoA. Succinyl-CoA + Acetyl-CoA <=> CoA + 3-Oxoadipyl-CoA (R00829, EC 2.3.1.16). Catalysed by acetyl-CoA acyltransferase: Jden_1394.
- Acetate <=> Acetyl-CoA. ATP + Acetate + CoA <=> AMP + Diphosphate + Acetyl-CoA (R00235, EC 6.2.1.1). Catalysed by acetyl-CoA synthetase: Jden_2230.
- 10-Formyltetrahydrofolate <=> 5,10-Methenyltetrahydrofolate. 5,10-Methenyltetrahydrofolate + H2O <=> 10-Formyltetrahydrofolate + H+ (R01655, EC 3.5.4.9). Catalysed by methylenetetrahydrofolate dehydrogenase (NADP+) / methenyltetrahydrofolate cyclohydrolase: Jden_0695.
- 5,10-Methenyltetrahydrofolate <=> 5,10-Methylenetetrahydrofolate. 5,10-Methylenetetrahydrofolate + NADP+ <=> 5,10-Methenyltetrahydrofolate + NADPH (R01220, EC 1.5.1.5). Catalysed by methylenetetrahydrofolate dehydrogenase (NADP+) / methenyltetrahydrofolate cyclohydrolase: Jden_0695.
- 5,10-Methylenetetrahydrofolate <=> 5-Methyltetrahydrofolate. 5-Methyltetrahydrofolate + NAD+ <=> 5,10-Methylenetetrahydrofolate + NADH + H+ (R07168, EC 1.5.1.54). Catalysed by methylenetetrahydrofolate reductase (NADH): Jden_0190.
- Coenzyme F420-0 <=> Coenzyme F420-1. Coenzyme F420-0 + GTP + L-Glutamate <=> Coenzyme F420-1 + GDP + Orthophosphate (R09399, EC 6.3.2.31). Catalysed by coenzyme F420-0:L-glutamate ligase / coenzyme F420-1:gamma-L-glutamate ligase: Jden_0964.
- Coenzyme F420-1 <=> Coenzyme F420. Coenzyme F420-1 + GTP + L-Glutamate <=> Coenzyme F420 + GDP + Orthophosphate (R09400, EC 6.3.2.34). Catalysed by coenzyme F420-0:L-glutamate ligase / coenzyme F420-1:gamma-L-glutamate ligase: Jden_0964.
- (2R)-3-Sulfolactate <=> 3-Sulfopyruvate. (2R)-3-Sulfolactate + NAD+ <=> 3-Sulfopyruvate + NADH + H+ (R07136, EC 1.1.1.37). Catalysed by malate dehydrogenase: Jden_0688.
- L-Aspartate <=> 4-Phospho-L-aspartate. ATP + L-Aspartate <=> ADP + 4-Phospho-L-aspartate (R00480, EC 2.7.2.4). Catalysed by aspartate kinase: Jden_0419.
- 4-Phospho-L-aspartate <=> L-Aspartate 4-semialdehyde. L-Aspartate 4-semialdehyde + Orthophosphate + NADP+ <=> 4-Phospho-L-aspartate + NADPH + H+ (R02291, EC 1.2.1.11). Catalysed by aspartate-semialdehyde dehydrogenase: Jden_0420.
- L-Ribulose 5-phosphate <=> D-Xylulose 5-phosphate (R05850, EC 5.1.3.4). Catalysed by L-ribulose-5-phosphate 4-epimerase: Jden_0497.
- D-Galacturonate <=> D-Tagaturonate (R01983, EC 5.3.1.12). Catalysed by glucuronate isomerase: Jden_2405.
- D-Fructose 6-phosphate <=> D-Fructose 1,6-bisphosphate. ATP + D-Fructose 6-phosphate <=> ADP + D-Fructose 1,6-bisphosphate (R00756, EC 2.7.1.11). Catalysed by ATP-dependent phosphofructokinase / diphosphate-dependent phosphofructokinase: Jden_1228.
- Acetaldehyde <=> Acetate. Acetaldehyde + NAD+ + H2O <=> Acetate + NADH + H+ (R00710, EC 1.2.1.3). Catalysed by aldehyde dehydrogenase (NAD+): Jden_1965.
- Pyruvate <=> Phosphoenolpyruvate. ATP + Pyruvate <=> ADP + Phosphoenolpyruvate (R00200, EC 2.7.1.40). Catalysed by pyruvate kinase: Jden_1221.
- Pyruvate <=> Acetyl-CoA. Pyruvate + CoA + NAD+ <=> Acetyl-CoA + CO2 + NADH + H+ (R00209, EC 1.2.1.104). Catalysed by pyruvate dehydrogenase E1 component: Jden_1512; dihydrolipoyl dehydrogenase: Jden_1475; pyruvate dehydrogenase E2 component (dihydrolipoyllysine-residue acetyltransferase): Jden_1476.
- Pyruvate <=> Acetyl-CoA. Acetyl-CoA + Formate <=> CoA + Pyruvate (R00212, EC 2.3.1.54). Catalysed by formate C-acetyltransferase: Jden_1398.
- L-Glutamate <=> L-Glutamine. 2 L-Glutamate + NADP+ <=> L-Glutamine + 2-Oxoglutarate + NADPH + H+ (R00114, EC 1.4.1.13). Catalysed by glutamate synthase (NADPH) large chain: Jden_1219; glutamate synthase (NADPH) small chain: Jden_1220.
- 2-Oxoglutarate <=> Succinyl-CoA. 2-Oxoglutarate + CoA + NAD+ <=> Succinyl-CoA + CO2 + NADH + H+ (R08549, EC 1.2.1.105). Catalysed by dihydrolipoyl dehydrogenase: Jden_1475; multifunctional 2-oxoglutarate metabolism enzyme: Jden_1806.
- L-Glutamate <=> L-Glutamyl-tRNA(Glu). tRNA(Glu) + L-Glutamate + ATP <=> L-Glutamyl-tRNA(Glu) + Diphosphate + AMP (R05578, EC 6.1.1.17). Catalysed by glutamyl-tRNA synthetase: Jden_1688.
- L-Glutamyl-tRNA(Glu) <=> (S)-4-Amino-5-oxopentanoate. L-Glutamyl-tRNA(Glu) + NADPH + H+ <=> (S)-4-Amino-5-oxopentanoate + tRNA(Glu) + NADP+ (R04109, EC 1.2.1.70). Catalysed by glutamyl-tRNA reductase: Jden_2484.
- (S)-4-Amino-5-oxopentanoate <=> 5-Aminolevulinate. 5-Aminolevulinate <=> (S)-4-Amino-5-oxopentanoate (R02272, EC 5.4.3.8). Catalysed by glutamate-1-semialdehyde 2,1-aminomutase: Jden_2495.
- 5-Aminolevulinate <=> Porphobilinogen. 2 5-Aminolevulinate <=> Porphobilinogen + 2 H2O (R00036, EC 4.2.1.24). Catalysed by porphobilinogen synthase: Jden_2494.
- Porphobilinogen <=> Hydroxymethylbilane. 4 Porphobilinogen + H2O <=> Hydroxymethylbilane + 4 Ammonia (R00084, EC 2.5.1.61). Catalysed by hydroxymethylbilane synthase: Jden_2492.
- Hydroxymethylbilane <=> Uroporphyrinogen III. Hydroxymethylbilane <=> Uroporphyrinogen III + H2O (R03165, EC 4.2.1.75). Catalysed by uroporphyrinogen-III synthase: Jden_2199, Jden_2493.
- Uroporphyrinogen III <=> Precorrin 2. 2 S-Adenosyl-L-methionine + Uroporphyrinogen III <=> 2 S-Adenosyl-L-homocysteine + Precorrin 2 (R03194, EC 2.1.1.107). Catalysed by uroporphyrin-III C-methyltransferase / precorrin-2 dehydrogenase / sirohydrochlorin ferrochelatase: Jden_0658; uroporphyrin-III C-methyltransferase: Jden_2200.
- Precorrin 2 <=> Sirohydrochlorin. Precorrin 2 + NAD+ <=> Sirohydrochlorin + NADH + H+ (R03947, EC 1.3.1.76). Catalysed by uroporphyrin-III C-methyltransferase / precorrin-2 dehydrogenase / sirohydrochlorin ferrochelatase: Jden_0658.
- 3-Phospho-D-glycerate <=> 3-Phosphonooxypyruvate. 3-Phospho-D-glycerate + NAD+ <=> 3-Phosphonooxypyruvate + NADH + H+ (R01513, EC 1.1.1.95). Catalysed by D-3-phosphoglycerate dehydrogenase / 2-oxoglutarate reductase: Jden_1058.
- D-Fructose 6-phosphate <=> D-Erythrose 4-phosphate. D-Fructose 6-phosphate + Orthophosphate <=> Acetyl phosphate + D-Erythrose 4-phosphate + H2O (R00761, EC 4.1.2.22). Catalysed by xylulose-5-phosphate/fructose-6-phosphate phosphoketolase: Jden_1589.
- D-Fructose 6-phosphate <=> D-Fructose 1,6-bisphosphate. Diphosphate + D-Fructose 6-phosphate <=> Orthophosphate + D-Fructose 1,6-bisphosphate (R00764, EC 2.7.1.90). Catalysed by diphosphate-dependent phosphofructokinase: Jden_1438; ATP-dependent phosphofructokinase / diphosphate-dependent phosphofructokinase: Jden_1228.
- D-Ribose 5-phosphate <=> 5-Phospho-alpha-D-ribose 1-diphosphate. ATP + D-Ribose 5-phosphate <=> AMP + 5-Phospho-alpha-D-ribose 1-diphosphate (R01049, EC 2.7.6.1). Catalysed by ribose-phosphate pyrophosphokinase: Jden_1942.
- L-Serine <=> O-Acetyl-L-serine. L-Serine + Acetyl-CoA <=> O-Acetyl-L-serine + CoA (R00586, EC 2.3.1.30). Catalysed by serine O-acetyltransferase: Jden_0951.
- Hydrogen sulfide + O-Acetyl-L-serine <=> Acetate + L-Cysteine. O-Acetyl-L-serine + Hydrogen sulfide <=> L-Cysteine + Acetate (R00897, EC 2.5.1.47). Catalysed by cysteine synthase: Jden_0952.
- L-Serine <=> 5,10-Methylenetetrahydromethanopterin. L-Serine + 5,6,7,8-Tetrahydromethanopterin <=> 5,10-Methylenetetrahydromethanopterin + Glycine + H2O (R09099, EC 2.1.2.1). Catalysed by glycine hydroxymethyltransferase: Jden_0694.
- 2-Phospho-D-glycerate <=> 3-Phospho-D-glycerate (R01518, EC 5.4.2.11). Catalysed by 2,3-bisphosphoglycerate-dependent phosphoglycerate mutase: Jden_2086.
- alpha-D-Glucose 6-phosphate <=> beta-D-Fructose 6-phosphate (R02740, EC 5.3.1.9). Catalysed by glucose-6-phosphate isomerase: Jden_0370.
- 2,3-Dihydroxytoluene <=> 2-Hydroxy-6-keto-2,4-heptadienoate. 2,3-Dihydroxytoluene + Oxygen <=> 2-Hydroxy-6-keto-2,4-heptadienoate (R04089, EC 1.13.11.2). Catalysed by catechol 2,3-dioxygenase: Jden_0306.
- D-Gluconic acid <=> 6-Phospho-D-gluconate. ATP + D-Gluconic acid <=> ADP + 6-Phospho-D-gluconate (R01737, EC 2.7.1.12). Catalysed by gluconokinase: Jden_2408.
- L-Aspartate 4-semialdehyde <=> (2S,4S)-4-Hydroxy-2,3,4,5-tetrahydrodipicolinate. L-Aspartate 4-semialdehyde + Pyruvate <=> (2S,4S)-4-Hydroxy-2,3,4,5-tetrahydrodipicolinate + H2O (R10147, EC 4.3.3.7). Catalysed by 4-hydroxy-tetrahydrodipicolinate synthase: Jden_1032, Jden_1188.
- 3-Oxopimeloyl-CoA <=> Glutaryl-CoA. 3-Oxopimeloyl-CoA + CoA <=> Glutaryl-CoA + Acetyl-CoA (R05586, EC 2.3.1.16). Catalysed by acetyl-CoA acyltransferase: Jden_1394.
- Ammonia <=> L-Glutamine. ATP + L-Glutamate + Ammonia <=> ADP + Orthophosphate + L-Glutamine (R00253, EC 6.3.1.2). Catalysed by glutamine synthetase: Jden_1484, Jden_1487.
- O-Succinyl-L-homoserine + Hydrogen sulfide <=> L-Homocysteine + Succinate (R01288, EC 2.5.1.48, 2.5.1.-). Catalysed by cystathionine gamma-synthase: Jden_1681; O-succinylhomoserine sulfhydrylase: Jden_2393.
- Thiosulfate <=> Sulfite. Thiosulfate + Cyanide ion <=> Sulfite + Thiocyanate (R01931, EC 2.8.1.1). Catalysed by thiosulfate/3-mercaptopyruvate sulfurtransferase: Jden_0631; thiosulfate sulfurtransferase: Jden_1605.
- D-Glucose 1-phosphate <=> UDP-glucose. UTP + D-Glucose 1-phosphate <=> Diphosphate + UDP-glucose (R00289, EC 2.7.7.9). Catalysed by UTP--glucose-1-phosphate uridylyltransferase: Jden_1273.
- UDP-glucose <=> UDP-glucuronate. UDP-glucose + H2O + 2 NAD+ <=> UDP-glucuronate + 2 NADH + 2 H+ (R00286, EC 1.1.1.22). Catalysed by UDPglucose 6-dehydrogenase: Jden_0034.
- O-Phospho-L-serine <=> L-Serine. O-Phospho-L-serine + H2O <=> L-Serine + Orthophosphate (R00582, EC 3.1.3.3). Catalysed by phosphoserine phosphatase: Jden_1168.
- Ethanol <=> Acetaldehyde. Ethanol + NADP+ <=> Acetaldehyde + NADPH + H+ (R00746, EC 1.1.1.2). Catalysed by alcohol dehydrogenase (NADP+): Jden_0114.
- Ethanol <=> Acetaldehyde. Ethanol + NAD+ <=> Acetaldehyde + NADH + H+ (R00754, EC 1.1.1.1). Catalysed by acetaldehyde dehydrogenase / alcohol dehydrogenase: Jden_1798.
- D-Fructose 1-phosphate <=> Glycerone phosphate. D-Fructose 1-phosphate <=> Glycerone phosphate + D-Glyceraldehyde (R02568, EC 4.1.2.13). Catalysed by fructose-bisphosphate aldolase, class II: Jden_2420.
- alpha-D-Glucose <=> beta-D-Glucose (R01602, EC 5.1.3.3). Catalysed by aldose 1-epimerase: Jden_0726.
- beta-D-Glucose <=> beta-D-Glucose 6-phosphate. ATP + beta-D-Glucose <=> ADP + beta-D-Glucose 6-phosphate (R01600, EC 2.7.1.2). Catalysed by glucokinase: Jden_0238, Jden_1441.
- beta-D-Glucose <=> beta-D-Glucose 6-phosphate. Polyphosphate + beta-D-Glucose <=> Polyphosphate + beta-D-Glucose 6-phosphate (R02187, EC 2.7.1.63). Catalysed by polyphosphate glucokinase: Jden_1492.
- alpha-D-Glucose <=> alpha-D-Glucose 6-phosphate. ATP + alpha-D-Glucose <=> ADP + alpha-D-Glucose 6-phosphate (R01786, EC 2.7.1.2). Catalysed by glucokinase: Jden_0238, Jden_1441.
- alpha-D-Glucose <=> alpha-D-Glucose 6-phosphate. Polyphosphate + alpha-D-Glucose <=> Polyphosphate + alpha-D-Glucose 6-phosphate (R02189, EC 2.7.1.63). Catalysed by polyphosphate glucokinase: Jden_1492.
- D-Glucose 1-phosphate <=> alpha-D-Glucose 6-phosphate (R00959, EC 5.4.2.2). Catalysed by phosphoglucomutase: Jden_0258.
- Butanal <=> Butanoyl-CoA. Butanal + CoA + NAD+ <=> Butanoyl-CoA + NADH + H+ (R01172, EC 1.2.1.10). Catalysed by acetaldehyde dehydrogenase / alcohol dehydrogenase: Jden_1798.
- D-Glucuronate <=> D-Fructuronate (R01482, EC 5.3.1.12). Catalysed by glucuronate isomerase: Jden_2405.
- L-Homoserine <=> O-Phospho-L-homoserine. ATP + L-Homoserine <=> ADP + O-Phospho-L-homoserine (R01771, EC 2.7.1.39). Catalysed by homoserine kinase: Jden_1788.
- O-Phospho-L-homoserine <=> L-Threonine. O-Phospho-L-homoserine + H2O <=> L-Threonine + Orthophosphate (R01466, EC 4.2.3.1). Catalysed by threonine synthase: Jden_1789.
- L-Homoserine <=> L-Aspartate 4-semialdehyde. L-Homoserine + NAD+ <=> L-Aspartate 4-semialdehyde + NADH + H+ (R01773, EC 1.1.1.3). Catalysed by homoserine dehydrogenase: Jden_1790.
- L-Homoserine <=> L-Aspartate 4-semialdehyde. L-Homoserine + NADP+ <=> L-Aspartate 4-semialdehyde + NADPH + H+ (R01775, EC 1.1.1.3). Catalysed by homoserine dehydrogenase: Jden_1790.
- L-Homoserine <=> O-Succinyl-L-homoserine. Succinyl-CoA + L-Homoserine <=> CoA + O-Succinyl-L-homoserine (R01777, EC 2.3.1.46). Catalysed by homoserine O-acetyltransferase/O-succinyltransferase: Jden_2112.
- Androstenedione <=> Androsta-1,4-diene-3,17-dione. Androstenedione + Acceptor <=> Androsta-1,4-diene-3,17-dione + Reduced acceptor (R09884, EC 1.3.99.4). Catalysed by 3-oxosteroid 1-dehydrogenase: Jden_0142.
- Pectate <=> 4-(4-Deoxy-alpha-D-gluc-4-enuronosyl)-D-galacturonate. Pectate <=> 4-(4-Deoxy-alpha-D-gluc-4-enuronosyl)-D-galacturonate + Pectate (R02361, EC 4.2.2.2). Catalysed by pectate lyase: Jden_0329.
- (S)-Lactate <=> Pyruvate. (S)-Lactate + NAD+ <=> Pyruvate + NADH + H+ (R00703, EC 1.1.1.27). Catalysed by L-lactate dehydrogenase: Jden_1053.
- D-Mannonate <=> D-Fructuronate. D-Mannonate + NAD+ <=> D-Fructuronate + NADH + H+ (R02454, EC 1.1.1.57). Catalysed by fructuronate reductase: Jden_2406.
- N-Succinyl-LL-2,6-diaminoheptanedioate <=> LL-2,6-Diaminoheptanedioate. N-Succinyl-LL-2,6-diaminoheptanedioate + H2O <=> Succinate + LL-2,6-Diaminoheptanedioate (R02734, EC 3.5.1.18). Catalysed by succinyl-diaminopimelate desuccinylase: Jden_0805.
- LL-2,6-Diaminoheptanedioate <=> meso-2,6-Diaminoheptanedioate (R02735, EC 5.1.1.7). Catalysed by diaminopimelate epimerase: Jden_1049.
- meso-2,6-Diaminoheptanedioate <=> L-Lysine. meso-2,6-Diaminoheptanedioate <=> L-Lysine + CO2 (R00451, EC 4.1.1.20). Catalysed by diaminopimelate decarboxylase: Jden_1792, Jden_2537.
- D-Fructose <=> D-Fructose 1-phosphate. Protein N(pi)-phospho-L-histidine + D-Fructose <=> Protein histidine + D-Fructose 1-phosphate (R03232, EC 2.7.1.202). Catalysed by fructose PTS system EIIA component: Jden_0065; fructose PTS system EIIBC or EIIC component: Jden_0066.
- D-Allose 6-phosphate <=> D-Allulose 6-phosphate (R09030, EC 5.3.1.6). Catalysed by ribose 5-phosphate isomerase B: Jden_0947.
- 7-Methyl-3-oxo-6-octenoyl-CoA <=> 5-Methylhex-4-enoyl-CoA + Acetyl-CoA. 7-Methyl-3-oxo-6-octenoyl-CoA + CoA <=> 5-Methylhex-4-enoyl-CoA + Acetyl-CoA (R08091, EC 2.3.1.16). Catalysed by acetyl-CoA acyltransferase: Jden_1394.
- 5-Methyl-3-oxo-4-hexenoyl-CoA <=> 3-Methylcrotonyl-CoA. 5-Methyl-3-oxo-4-hexenoyl-CoA + CoA <=> 3-Methylcrotonyl-CoA + Acetyl-CoA (R08095, EC 2.3.1.16). Catalysed by acetyl-CoA acyltransferase: Jden_1394.
- O-Phospho-L-serine <=> 3-Phosphonooxypyruvate. O-Phospho-L-serine + 2-Oxoglutarate <=> 3-Phosphonooxypyruvate + L-Glutamate (R04173, EC 2.6.1.52). Catalysed by phosphoserine aminotransferase: Jden_1990.
- 2,3,4,5-Tetrahydrodipicolinate <=> (2S,4S)-4-Hydroxy-2,3,4,5-tetrahydrodipicolinate. 2,3,4,5-Tetrahydrodipicolinate + NAD+ + H2O <=> (2S,4S)-4-Hydroxy-2,3,4,5-tetrahydrodipicolinate + NADH + H+ (R04198, EC 1.17.1.8). Catalysed by 4-hydroxy-tetrahydrodipicolinate reductase: Jden_1027.
- 2,3,4,5-Tetrahydrodipicolinate <=> (2S,4S)-4-Hydroxy-2,3,4,5-tetrahydrodipicolinate. 2,3,4,5-Tetrahydrodipicolinate + NADP+ + H2O <=> (2S,4S)-4-Hydroxy-2,3,4,5-tetrahydrodipicolinate + NADPH + H+ (R04199, EC 1.17.1.8). Catalysed by 4-hydroxy-tetrahydrodipicolinate reductase: Jden_1027.
- 2,3,4,5-Tetrahydrodipicolinate <=> N-Succinyl-2-L-amino-6-oxoheptanedioate. Succinyl-CoA + 2,3,4,5-Tetrahydrodipicolinate + H2O <=> CoA + N-Succinyl-2-L-amino-6-oxoheptanedioate (R04365, EC 2.3.1.117). Catalysed by 2,3,4,5-tetrahydropyridine-2,6-dicarboxylate N-succinyltransferase: Jden_0804.
- N-Succinyl-LL-2,6-diaminoheptanedioate <=> N-Succinyl-2-L-amino-6-oxoheptanedioate. N-Succinyl-LL-2,6-diaminoheptanedioate + 2-Oxoglutarate <=> N-Succinyl-2-L-amino-6-oxoheptanedioate + L-Glutamate (R04475, EC 2.6.1.17). Catalysed by acetylornithine/N-succinyldiaminopimelate aminotransferase: Jden_1114.
- 3-Sulfocatechol <=> 2-Hydroxymuconate. 3-Sulfocatechol + Oxygen + H2O <=> 2-Hydroxymuconate + Sulfite (R07795, EC 1.13.11.2). Catalysed by catechol 2,3-dioxygenase: Jden_0306.
- Chloroacetaldehyde <=> Chloroacetic acid. Chloroacetaldehyde + NAD+ + H2O <=> Chloroacetic acid + NADH + H+ (R05286, EC 1.2.1.3). Catalysed by aldehyde dehydrogenase (NAD+): Jden_1965.
- trans-3-Chloro-2-propene-1-ol <=> trans-3-Chloroallyl aldehyde. trans-3-Chloro-2-propene-1-ol + NAD+ <=> trans-3-Chloroallyl aldehyde + NADH + H+ (R05233, EC 1.1.1.1). Catalysed by acetaldehyde dehydrogenase / alcohol dehydrogenase: Jden_1798.
- trans-3-Chloroallyl aldehyde <=> trans-3-Chloroacrylic acid. trans-3-Chloroallyl aldehyde + H2O <=> trans-3-Chloroacrylic acid + 2 H+ (R05237, EC 1.2.1.3). Catalysed by aldehyde dehydrogenase (NAD+): Jden_1965.
- cis-3-Chloro-2-propene-1-ol <=> cis-3-Chloroallyl aldehyde. cis-3-Chloro-2-propene-1-ol + NAD+ <=> cis-3-Chloroallyl aldehyde + NADH + H+ (R05234, EC 1.1.1.1). Catalysed by acetaldehyde dehydrogenase / alcohol dehydrogenase: Jden_1798.
- cis-3-Chloroallyl aldehyde <=> cis-3-Chloroacrylic acid. cis-3-Chloroallyl aldehyde + H2O <=> cis-3-Chloroacrylic acid + 2 H+ (R05238, EC 1.2.1.3). Catalysed by aldehyde dehydrogenase (NAD+): Jden_1965.
- 3-Vinylcatechol <=> 2-Hydroxy-6-oxoocta-2,4,7-trienoate. 3-Vinylcatechol + Oxygen <=> 2-Hydroxy-6-oxoocta-2,4,7-trienoate (R05404, EC 1.13.11.2). Catalysed by catechol 2,3-dioxygenase: Jden_0306.
- Benzoylacetyl-CoA <=> Benzoyl-CoA. Benzoylacetyl-CoA + CoA <=> Benzoyl-CoA + Acetyl-CoA (R05506, EC 2.3.1.16). Catalysed by acetyl-CoA acyltransferase: Jden_1394.
- Phenylpropanoate <=> trans-Cinnamate. Phenylpropanoate + NAD+ <=> trans-Cinnamate + NADH + H+ (R02252, EC 1.3.1.31). Catalysed by 2-enoate reductase: Jden_1587.
- Phenylpropanoate <=> cis-3-(Carboxy-ethyl)-3,5-cyclo-hexadiene-1,2-diol. Phenylpropanoate + Oxygen + NADH + H+ <=> cis-3-(Carboxy-ethyl)-3,5-cyclo-hexadiene-1,2-diol + NAD+ (R06782, EC 1.14.12.19). Catalysed by 3-phenylpropionate/trans-cinnamate dioxygenase ferredoxin reductase component: Jden_0679; 3-phenylpropionate/trans-cinnamate dioxygenase ferredoxin component: Jden_1142.
- 4-Chlorocatechol <=> 5-Chloro-2-hydroxymuconic semialdehyde. 4-Chlorocatechol + Oxygen <=> 5-Chloro-2-hydroxymuconic semialdehyde (R05406, EC 1.13.11.2). Catalysed by catechol 2,3-dioxygenase: Jden_0306.
- D-Mannonate <=> 2-Dehydro-3-deoxy-D-gluconate. D-Mannonate <=> 2-Dehydro-3-deoxy-D-gluconate + H2O (R05606, EC 4.2.1.8). Catalysed by mannonate dehydratase: Jden_2407.
- 1-Hydroxymethylnaphthalene <=> 1-Naphthaldehyde. 1-Hydroxymethylnaphthalene + NAD+ <=> 1-Naphthaldehyde + NADH + H+ (R06917, EC 1.1.1.1). Catalysed by acetaldehyde dehydrogenase / alcohol dehydrogenase: Jden_1798.
- (2-Naphthyl)methanol <=> 2-Naphthaldehyde. (2-Naphthyl)methanol + NAD+ <=> 2-Naphthaldehyde + NADH + H+ (R06927, EC 1.1.1.1). Catalysed by acetaldehyde dehydrogenase / alcohol dehydrogenase: Jden_1798.
- Methanesulfonic acid <=> Sulfite. Methanesulfonic acid + Reduced FMN + Oxygen <=> FMN + Sulfite + H2O + Formaldehyde (R10206, EC 1.14.14.34, 1.14.14.5). Catalysed by FMN reductase: Jden_1276.
- 3,24-Dioxocholest-4-en-26-oyl-CoA <=> 3-Oxochol-4-en-24-oyl-CoA. 3,24-Dioxocholest-4-en-26-oyl-CoA + CoA <=> 3-Oxochol-4-en-24-oyl-CoA + Propanoyl-CoA (R13467, EC 2.3.1.16). Catalysed by acetyl-CoA acyltransferase: Jden_1394.
- 3,22-Dioxochol-4-en-24-oyl-CoA <=> 3-Oxopregnene-20-carboxyl-CoA. 3,22-Dioxochol-4-en-24-oyl-CoA + CoA <=> 3-Oxopregnene-20-carboxyl-CoA + Acetyl-CoA (R13471, EC 2.3.1.16). Catalysed by acetyl-CoA acyltransferase: Jden_1394.
- 3-[(3aS,4S,5R,7aS)-5-Hydroxy-7a-methyl-1-oxooctahydro-1H-inden-4-yl]-3-oxopropanoyl-CoA <=> (3aS,4S,5R,7aS)-5-Hydroxy-7a-methyl-1-oxooctahydro-1H-indene-4-carboxyl-CoA + Acetyl-CoA. 3-[(3aS,4S,5R,7aS)-5-Hydroxy-7a-methyl-1-oxooctahydro-1H-inden-4-yl]-3-oxopropanoyl-CoA + CoA <=> (3aS,4S,5R,7aS)-5-Hydroxy-7a-methyl-1-oxooctahydro-1H-indene-4-carboxyl-CoA + Acetyl-CoA (R13479, EC 2.3.1.16). Catalysed by acetyl-CoA acyltransferase: Jden_1394.
- 9-Carboxy-6-methyl-3,7-dioxononanoyl-CoA <=> 7-Carboxy-4-methyl-5-oxoheptanoyl-CoA. 9-Carboxy-6-methyl-3,7-dioxononanoyl-CoA + CoA <=> 7-Carboxy-4-methyl-5-oxoheptanoyl-CoA + Acetyl-CoA (R13483, EC 2.3.1.16). Catalysed by acetyl-CoA acyltransferase: Jden_1394.

## Modules complete in this genome
- Pentose phosphate pathway (Pentose phosphate cycle) (M00004)
- Pentose phosphate pathway, oxidative phase, glucose-6P => ribulose-5P (M00006)
- Pentose phosphate pathway, non-oxidative phase, fructose-6P => ribose-5P (M00007)
- Dissimilatory nitrate reduction, nitrate => ammonia (M00530)
- Phosphate acetyltransferase-acetate kinase pathway, acetyl-CoA => acetate (M00579)
